One subsystem of NL_bin_6_pep (JianfengLiu1/Biohydrogen_GEMs_iMeta), a genome-scale metabolic model of an organism or community that the file does not name: 5 reactions and 6 genes.
The model file names no subsystems; reactions are grouped by the subsystem or pathway that their identifiers have in BiGG, VMH, KEGG or MetaCyc, so a group may be only a fragment of its pathway.

1. Glycine hydroxymethyltransferase, reversible, EC 2.1.2.1
   L-Serine + 5,6,7,8-Tetrahydrofolate <=> Glycine + H2O + 5,10-Methylenetetrahydrofolate  (cytosol)
   Genes: NL_bin_6_GM001511

2. Glycine C-acetyltransferase, EC 2.3.1.29, 2.3.1.37
   Acetyl-CoA + Glycine <=> L-2-Amino-3-oxobutanoate + Coenzyme A  (cytosol)
   Genes: NL_bin_6_GM001261 or NL_bin_6_GM001316

3. Glycerate kinase, EC 2.7.1.165, 2.7.1.31
   ATP + (R)-Glycerate => D-Glycerate 2-phosphate + ADP + H+  (cytosol)
   Genes: NL_bin_6_GM000364

4. Phosphoglycerate dehydrogenase, EC 1.1.1.95
   3-Phospho-D-glycerate + Nicotinamide adenine dinucleotide => 3-Phosphohydroxypyruvate + H+ + Nicotinamide adenine dinucleotide - reduced  (cytosol)
   Genes: NL_bin_6_GM000031

5. L-threonine dehydrogenase, EC 1.1.1.103
   Nicotinamide adenine dinucleotide + L-Threonine => L-2-Amino-3-oxobutanoate + H+ + Nicotinamide adenine dinucleotide - reduced  (cytosol)
   Genes: NL_bin_6_GM000919

Genes: NL_bin_6_GM001511, NL_bin_6_GM001261, NL_bin_6_GM001316, NL_bin_6_GM000364, NL_bin_6_GM000031, NL_bin_6_GM000919

Subsystem: Glycine and Serine Metabolism